One subsystem of Gut microbiome atlas model msp_0008, a genome-scale metabolic model of Bacteroides intestinalis (metagenomic species pangenome msp_0008): 9 reactions.
The model file names no subsystems; reactions are grouped by the subsystem or pathway that their identifiers have in BiGG, VMH, KEGG or MetaCyc, so a group may be only a fragment of its pathway.

- H2O + trans-2-Enoyl-OPC8-CoA → 3-Hydroxy-OPC8-CoA in the cytosol. rxn07679 (EC 4.2.1.17, 4.2.1.74), no gene assigned.
- NADH + H+ + 3-Oxo-OPC8-CoA → NAD + 3-Hydroxy-OPC8-CoA in the cytosol. rxn07680 (EC 1.1.1.35, 1.1.1.211), no gene assigned.
- CoA + 3-Oxo-OPC8-CoA → Acetyl-CoA + OPC6-CoA in the cytosol. rxn07681 (EC 2.3.1.16), no gene assigned.
- H2O + trans-2-Enoyl-OPC6-CoA → 3-Hydroxy-OPC6-CoA in the cytosol. rxn07683 (EC 4.2.1.17, 4.2.1.74), no gene assigned.
- NADH + H+ + 3-Oxo-OPC6-CoA → NAD + 3-Hydroxy-OPC6-CoA in the cytosol. rxn07684 (EC 1.1.1.35, 1.1.1.211), no gene assigned.
- CoA + 3-Oxo-OPC6-CoA → Acetyl-CoA + OPC4-CoA in the cytosol. rxn07685 (EC 2.3.1.16), no gene assigned.
- H2O + trans-2-Enoyl-OPC4-CoA → 3-Hydroxy-OPC4-CoA in the cytosol. rxn07687 (EC 4.2.1.17, 4.2.1.74), no gene assigned.
- NADH + H+ + 3-Oxo-OPC4-CoA → NAD + 3-Hydroxy-OPC4-CoA in the cytosol. rxn07688 (EC 1.1.1.35, 1.1.1.211), no gene assigned.
- CoA + 3-Oxo-OPC4-CoA → Acetyl-CoA + (+)-7-Isojasmonic acid CoA in the cytosol. rxn07689 (EC 2.3.1.16), no gene assigned.

Subsystem: alpha-Linolenic acid metabolism